One subsystem of Shigella_dysenteriae_M131649_SEED_model (yw595/SEED), a genome-scale metabolic model of Shigella dysenteriae M131649: 12 reactions and 11 genes.

1. S-Adenosyl-L-methionine:uroporphyrin-III C-methyltransferase, EC 4.99.1.4
   2 H+ + Siroheme <=> Sirohydrochlorin + Fe2+  (cytosol)
   Genes: peg.2410

2. Protoporphyrin ferro-lyase, EC 4.99.1.1
   Protoporphyrin + Fe2+ <=> Heme + 2 H+  (cytosol)
   Genes: peg.1191

3. L-glutamate-semialdehyde: NADP+, EC 1.2.1.70
   NADPH + H+ + L-Glutamyl-tRNA-Glu <=> NADP + L-Glutamate1-semialdehyde + tRNA-Glu  (cytosol)
   Genes: peg.4402

4. (S)-4-Amino-5-oxopentanoate 4,5-aminomutase, EC 5.4.3.8
   5-Aminolevulinate <=> L-Glutamate1-semialdehyde  (cytosol)
   Genes: peg.295

5. 5-Aminolevulinate hydro-lyase(adding 5-aminolevulinate and, EC 4.2.1.24
   2 5-Aminolevulinate => 2 H2O + H+ + Porphobilinogen  (cytosol)
   Genes: peg.5078

6. Porphobilinogen ammonia-lyase (polymerizing), EC 4.3.1.8
   H2O + 4 Porphobilinogen => 4 NH3 + Hydroxymethylbilane  (cytosol)
   Genes: peg.2430

7. Hydroxymethylbilane hydro-lyase(cyclizing), EC 4.2.1.75
   Hydroxymethylbilane <=> H2O + UroporphyrinogenIII  (cytosol)
   Genes: peg.2429

8. Uroporphyrinogen-III carboxy-lyase, EC 4.1.1.37
   4 H+ + UroporphyrinogenIII <=> 4 CO2 + CoproporphyrinogenIII  (cytosol)
   Genes: peg.3290

9. Coproporphyrinogen:oxygen oxidoreductase(decarboxylating), EC 1.3.3.3
   O2 + 2 H+ + CoproporphyrinogenIII <=> 2 H2O + 2 CO2 + ProtoporphyrinogenIX  (cytosol)
   Genes: peg.4219

10. coproporphyrinogen-III:S-adenosyl-L-methionine, EC 1.3.99.22
   2 S-Adenosyl-L-methionine + CoproporphyrinogenIII <=> 2 CO2 + 2 L-Methionine + ProtoporphyrinogenIX + 2 5'-Deoxyadenosine  (cytosol)
   Genes: peg.2178

11. S-Adenosyl-L-methionine:uroporphyrin-III C-methyltransferase, EC 2.1.1.107
   2 S-Adenosyl-L-methionine + UroporphyrinogenIII <=> 2 S-Adenosyl-homocysteine + 2 H+ + Precorrin 2  (cytosol)
   Genes: (peg.2000) or (peg.2410)

12. Uroporphyrinogen I carboxy-lyase, EC 4.1.1.37
   4 H+ + UroporphyrinogenI <=> 4 CO2 + CoproporphyrinogenI  (cytosol)
   Genes: peg.3290

Genes: peg.2410, peg.3290, peg.2430, peg.4402, peg.1191, peg.5078, peg.2429, peg.4219, peg.2000, peg.2178, peg.295

Subsystem: Heme and Siroheme Biosynthesis